BC03_26 (blhansen/GEM_method_review): Bile acid synthesis
Organism: an organism or community that the file does not name
20 reactions and 19 genes.
The model file names no subsystems; reactions are grouped by the subsystem or pathway that their identifiers have in BiGG, VMH, KEGG or MetaCyc, so a group may be only a fragment of its pathway.

reaction | equation | compartment | EC | gene rule | PMID
Choloyl-CoA:glycine N-choloyltransferase Bile acid biosynthesis / Taurine and hypotaurine metabolism EC:2.3.1.65 | choloyl-CoA(4-) + taurine ⇌ coenzyme A(4-) + taurocholate | cytoplasm | 2.3.1.65 | HGNC:932 | -
RE2649 | H2O + propionyl-CoA(4-) ⇌ coenzyme A(4-) + H+ + propionate | cytoplasm | - | HGNC:33128 or HGNC:33159 or HGNC:932 | -
Cholest-5-ene-3beta,7alpha-diol:NAD+ 3-oxidoreductase Bile acid biosynthesis EC:1.1.1.181 | NADP(3-) + 25-hydroxycholesterol ⇌ H+ + NADPH(4-) + 7alpha-hydroxycholest-4-en-3-one | endoplasmic reticulum | - | HGNC:18324 | -
RE2814 | NAD(1-) + 26-hydroxycholesterol ⇌ H+ + NADH(2-) + 7alpha-hydroxycholest-4-en-3-one | endoplasmic reticulum | - | - | -
acyl-Coenzyme A dehydrogenase family, member 9  Bile acid biosynthesis EC:1.3.3.6 | (25R)-3alpha,7alpha,12alpha-trihydroxy-5beta-cholestan-26-oyl-CoA(4-) + dioxygen → 3alpha,7alpha,12alpha-trihydroxy-5beta-cholest-24-en-26-oyl-CoA + hydrogen peroxide | peroxisome | - | HGNC:121 or HGNC:119 | -
(24R,25R)-3alpha,7alpha,12alpha,24-tetrahydroxy-5beta-cholestanoyl- CoA hydro-lyase Bile acid biosynthesis EC:4.2.1.107 | 3alpha,7alpha,12alpha-trihydroxy-5beta-cholest-24-en-26-oyl-CoA + H2O → 3alpha,7alpha,12alpha,24-tetrahydroxy-5beta-cholestan-26-oyl-CoA | peroxisome | - | HGNC:5213 | -
hydroxysteroid (17-beta) dehydrogenase 4  Bile acid biosynthesis EC:1.1.1.35 | 3alpha,7alpha,12alpha,24-tetrahydroxy-5beta-cholestan-26-oyl-CoA + NAD(1-) → 3alpha,7alpha,12alpha-trihydroxy-24-oxo-5beta-cholestan-26-oyl-CoA(4-) + H+ + NADH(2-) | peroxisome | - | HGNC:5213 | -
Propanoyl-CoA:acetyl-CoA C-acyltransferase Bile acid biosynthesis EC:2.3.1.16 | chenodeoxycholoyl-CoA + 2 H+ + 2 NADH(2-) + propionyl-CoA(4-) → coenzyme A(4-) + 3alpha,7alpha-dihydroxy-5beta-cholestan-26-oyl-CoA + H2O + 2 NAD(1-) | peroxisome | - | HGNC:82 | -
RE1804 | NAD(1-) + 5beta-cholestane-3alpha,7alpha,26-triol ⇌ H+ + NADH(2-) + 3alpha,7alpha-dihydroxy-5beta-cholestan-26-al | mitochondrion | - | HGNC:2605 | -
RE1807 | H2O + NADP(3-) + 3alpha,7alpha-dihydroxy-5beta-cholestan-26-al ⇌ 3alpha,7alpha-dihydroxy-5beta-cholestan-26-oic acid + 2 H+ + NADPH(4-) | mitochondrion | - | HGNC:2605 | -
RE2626 | H2O + NADP(3-) + 3alpha,7alpha,12alpha-trihydroxy-5beta-cholestan-26-al ⇌ 2 H+ + NADPH(4-) + 3alpha,7alpha,12alpha-trihydroxy-5beta-cholestan-26-oic acid | mitochondrion | - | HGNC:2605 | -
RE2637 | lithocholate + ATP(4-) + taurine ⇌ taurolithocholate + AMP(2-) + H+ + diphosphate(3-) | cytoplasm | - | HGNC:932 | -
RE2638 | lithocholate + ATP(4-) + glycine ⇌ glycolithocholate + AMP(2-) + H+ + diphosphate(3-) | cytoplasm | - | HGNC:932 | -
alcohol dehydrogenase Bile acid biosynthesis EC:1.1.1.1 | NAD(1-) + 5beta-cholestane-3alpha,7alpha,26-triol ⇌ H+ + NADH(2-) + 3alpha,7alpha-dihydroxy-5beta-cholestan-26-al | cytoplasm | - | (HGNC:249 and HGNC:250 and HGNC:251) or HGNC:252 or HGNC:253 or HGNC:255 or HGNC:256 | -
RE2625 | NAD(1-) + 5beta-cholestane-3alpha,7alpha,12alpha,26-tetrol ⇌ H+ + NADH(2-) + 3alpha,7alpha,12alpha-trihydroxy-5beta-cholestan-26-al | cytoplasm | - | - | -
RE3346 | 2 H+ + NADH(2-) + 3alpha,7alpha,12alpha-trihydroxy-5beta-cholestan-26-oic acid ⇌ H2O + NAD(1-) + 3alpha,7alpha,12alpha-trihydroxy-5beta-cholestan-26-al | cytoplasm | - | HGNC:405 or HGNC:412 | -
RE2626 | H2O + NADP(3-) + 3alpha,7alpha,12alpha-trihydroxy-5beta-cholestan-26-al ⇌ 2 H+ + NADPH(4-) + 3alpha,7alpha,12alpha-trihydroxy-5beta-cholestan-26-oic acid | cytoplasm | - | - | -
5beta-Cholestane-3alpha,7alpha,12alpha-triol,NADPH:oxygen oxidoreductase (26-hydroxylating) Bile acid biosynthesis EC:1.14.13.15 | H+ + NADPH(4-) + dioxygen + 5beta-cholestane-3alpha,7alpha,12alpha-triol ⇌ H2O + NADP(3-) + 5beta-cholestane-3alpha,7alpha,12alpha,26-tetrol | cytoplasm | - | - | -
3alpha,7alpha-Dihydroxy-5beta-cholestane:NADP+ oxidoreductase (B-specific); 3alpha,7alpha-Dihydroxy-5beta-cholestane:NADP+ oxidoreductase Bile acid biosynthesis EC:1.1.1.50 | NADP(3-) + 5beta-cholestane-3alpha,7alpha-diol ⇌ H+ + NADPH(4-) + 7alpha-hydroxy-5beta-cholestan-3-one | cytoplasm | - | HGNC:387 | -
RE1807 | H2O + NADP(3-) + 3alpha,7alpha-dihydroxy-5beta-cholestan-26-al ⇌ 3alpha,7alpha-dihydroxy-5beta-cholestan-26-oic acid + 2 H+ + NADPH(4-) | cytoplasm | - | - | -